ecHuman-GEM-integrated (HanhanXioyoge/ECOMAP): Reactions with no subsystem (part 91 of 100)
Organism: Homo sapiens
24260 reactions and 1890 genes.

- 2(S)-pristanal + formyl-CoA -> 3(S)-2-Hydroxyphytanoyl Coenzyme A in the peroxisome. (reversible) (EC 1.2.1.3), encoded by HACL1.
- 2(S)-pristanal + H2O + NAD+ -> 2 H+ + NADH + pristanic acid in the peroxisome. Long-Chain-Aldehyde Dehydrogenase (EC 1.2.1.48), encoded by PHYH.
- 2 H+ + NADH + pristanic acid -> 2(S)-pristanal + H2O + NAD+ in the peroxisome. Long-Chain-Aldehyde Dehydrogenase (reversible) (EC 1.2.1.48), encoded by PHYH.
- ATP + CoA + pristanic acid -> (2S)-pristanoyl-CoA + AMP + PPi in the peroxisome. Long-Chain-Fatty-Acid- Coenzyme A Ligase (EC 6.2.1.3), encoded by ACSL4.
- (2S)-pristanoyl-CoA + AMP + PPi -> ATP + CoA + pristanic acid in the peroxisome. Long-Chain-Fatty-Acid- Coenzyme A Ligase (reversible) (EC 6.2.1.3), encoded by ACSL4.
- ATP + CoA + pristanic acid -> (2S)-pristanoyl-CoA + AMP + PPi in the peroxisome. Long-Chain-Fatty-Acid- Coenzyme A Ligase (EC 6.2.1.3), encoded by ACSL5.
- (2S)-pristanoyl-CoA + AMP + PPi -> ATP + CoA + pristanic acid in the peroxisome. Long-Chain-Fatty-Acid- Coenzyme A Ligase (reversible) (EC 6.2.1.3), encoded by ACSL5.
- ATP + CoA + pristanic acid -> (2S)-pristanoyl-CoA + AMP + PPi in the peroxisome. Long-Chain-Fatty-Acid- Coenzyme A Ligase (EC 6.2.1.3), encoded by ACSBG1.
- (2S)-pristanoyl-CoA + AMP + PPi -> ATP + CoA + pristanic acid in the peroxisome. Long-Chain-Fatty-Acid- Coenzyme A Ligase (reversible) (EC 6.2.1.3), encoded by ACSBG1.
- ATP + CoA + pristanic acid -> (2S)-pristanoyl-CoA + AMP + PPi in the peroxisome. Long-Chain-Fatty-Acid- Coenzyme A Ligase (EC 6.2.1.3), encoded by ACOT2.
- (2S)-pristanoyl-CoA + AMP + PPi -> ATP + CoA + pristanic acid in the peroxisome. Long-Chain-Fatty-Acid- Coenzyme A Ligase (reversible) (EC 6.2.1.3), encoded by ACOT2.
- ATP + CoA + pristanic acid -> (2S)-pristanoyl-CoA + AMP + PPi in the peroxisome. Long-Chain-Fatty-Acid- Coenzyme A Ligase (EC 6.2.1.3), encoded by ACSL3.
- (2S)-pristanoyl-CoA + AMP + PPi -> ATP + CoA + pristanic acid in the peroxisome. Long-Chain-Fatty-Acid- Coenzyme A Ligase (reversible) (EC 6.2.1.3), encoded by ACSL3.
- ATP + CoA + pristanic acid -> (2S)-pristanoyl-CoA + AMP + PPi in the peroxisome. Long-Chain-Fatty-Acid- Coenzyme A Ligase (EC 6.2.1.3), encoded by ACSBG2.
- (2S)-pristanoyl-CoA + AMP + PPi -> ATP + CoA + pristanic acid in the peroxisome. Long-Chain-Fatty-Acid- Coenzyme A Ligase (reversible) (EC 6.2.1.3), encoded by ACSBG2.
- ATP + CoA + pristanic acid -> (2S)-pristanoyl-CoA + AMP + PPi in the peroxisome. Long-Chain-Fatty-Acid- Coenzyme A Ligase (EC 6.2.1.3), encoded by SLC27A2.
- (2S)-pristanoyl-CoA + AMP + PPi -> ATP + CoA + pristanic acid in the peroxisome. Long-Chain-Fatty-Acid- Coenzyme A Ligase (reversible) (EC 6.2.1.3), encoded by SLC27A2.
- ATP + CoA + pristanic acid -> (2S)-pristanoyl-CoA + AMP + PPi in the peroxisome. Long-Chain-Fatty-Acid- Coenzyme A Ligase (EC 6.2.1.3), encoded by ACSL1.
- (2S)-pristanoyl-CoA + AMP + PPi -> ATP + CoA + pristanic acid in the peroxisome. Long-Chain-Fatty-Acid- Coenzyme A Ligase (reversible) (EC 6.2.1.3), encoded by ACSL1.
- ATP + CoA + pristanic acid -> (2S)-pristanoyl-CoA + AMP + PPi in the peroxisome. Long-Chain-Fatty-Acid- Coenzyme A Ligase (EC 6.2.1.3), encoded by ACSL6.
- (2S)-pristanoyl-CoA + AMP + PPi -> ATP + CoA + pristanic acid in the peroxisome. Long-Chain-Fatty-Acid- Coenzyme A Ligase (reversible) (EC 6.2.1.3), encoded by ACSL6.
- ATP + CoA + pristanic acid -> (2S)-pristanoyl-CoA + AMP + PPi in the peroxisome. Long-Chain-Fatty-Acid- Coenzyme A Ligase (EC 6.2.1.3), encoded by ACOT4.
- (2S)-pristanoyl-CoA + AMP + PPi -> ATP + CoA + pristanic acid in the peroxisome. Long-Chain-Fatty-Acid- Coenzyme A Ligase (reversible) (EC 6.2.1.3), encoded by ACOT4.
- ATP + CoA + pristanic acid -> (2R)-pristanoyl-CoA + AMP + PPi in the peroxisome. (reversible) (EC 6.2.1.-), encoded by SLC27A2.
- (2R)-pristanoyl-CoA -> (2S)-pristanoyl-CoA in the peroxisome. MAR03491 (EC 5.1.99.4), encoded by AMACR.
- (2S)-pristanoyl-CoA -> (2R)-pristanoyl-CoA in the peroxisome. (reversible) (EC 5.1.99.4), encoded by AMACR.
- (2R)-pristanoyl-CoA + AMP + PPi -> ATP + CoA + pristanic acid in the peroxisome. MAR03493 (EC 6.2.1.-), encoded by SLC27A2.
- ATP + CoA + pristanic acid -> AMP + PPi + Pristanoyl Coenzyme A in the peroxisome. Fatty Acid Activation (C15), Peroxisomal, encoded by SLC27A2.
- 3 CoA + 3 H2O + 3 NAD+ + 2 O2 + Pristanoyl Coenzyme A -> acetyl-CoA + 5 H+ + 2 H2O2 + 3 NADH + 2 propanoyl-CoA + 4,8-Dimethylnonanoyl Coenzyme A in the peroxisome. Peroxisomal Lumped Long Chain Fatty Acid Oxidation (EC 3.1.4.17), encoded by ACAA1 and ACOX3 and EHHADH and HSD17B4.
- H2O + Pristanoyl Coenzyme A -> CoA + H+ + pristanic acid in the peroxisome. Peroxisomal Acyl Coenzyme A Thioesterase, encoded by ACOT2.
- CoA + H2O + NAD+ + O2 + Pristanoyl Coenzyme A -> 4,8,12-trimethyltridecanoyl-CoA + H+ + H2O2 + NADH + propanoyl-CoA in the peroxisome. Fatty Acid Beta Oxidation (C15Br->C13Br), Peroxisomal, encoded by ACAA1 and ACOX3 and EHHADH and HSD17B4.
- 4,8,12-trimethyltridecanoyl-CoA + O2 -> (4R,8R,12R)-trimethyl-(2E)-tridecenoyl-CoA + H2O2 in the peroxisome. MAR03506_EXP_1 (EC 1.3.3.6), encoded by ACOX3.
- (4R,8R,12R)-trimethyl-(2E)-tridecenoyl-CoA + H2O -> 3(R)-hydroxy-(4R,8R,12R)-trimethyl-tridecanoyl-CoA in the peroxisome. MAR03508 (EC 4.2.1.17), encoded by HADHA and EHHADH and ECI1 and ECI2.
- 3(R)-hydroxy-(4R,8R,12R)-trimethyl-tridecanoyl-CoA + NAD+ -> 3-oxo-(4R,8R,12R)-trimethyl-tridecanoyl-CoA + H+ + NADH in the peroxisome. MAR03509 (EC 1.1.1.35, 1.1.1.211), encoded by ACAA1 and EHHADH and HSD17B4.
- 3-oxo-(4R,8R,12R)-trimethyl-tridecanoyl-CoA + CoA -> (2R,6R,10R)-trimethyl-hendecanoyl-CoA + acetyl-CoA in the peroxisome. MAR03510 (EC 2.3.1.16), encoded by ACAA1 and MYO5B.
- (2R,6R,10R)-trimethyl-hendecanoyl-CoA -> (2S,6R,10R)-trimethyl-hendecanoyl-CoA in the peroxisome. MAR03511 (EC 5.1.99.4), encoded by AMACR.
- (2S,6R,10R)-trimethyl-hendecanoyl-CoA + O2 -> (2S,6R,10R)-trimethyl-(2E)-hendecenoyl-CoA + H2O2 in the peroxisome. MAR03512_EXP_1 (EC 1.3.3.6), encoded by ACOX3.
- (2S,6R,10R)-trimethyl-(2E)-hendecenoyl-CoA + H2O -> 3(R)-hydroxy-(2S,6R,10)-trimethyl-hendecanoyl-CoA in the peroxisome. MAR03513 (EC 4.2.1.17), encoded by HADHA and EHHADH and ECI1 and ECI2.
- 3(R)-hydroxy-(2S,6R,10)-trimethyl-hendecanoyl-CoA + NAD+ -> 3-oxo-(2S,6R,10R)-trimethyl-hendecanoyl-CoA + H+ + NADH in the peroxisome. MAR03514 (EC 1.1.1.35, 1.1.1.211), encoded by ACAA1 and EHHADH and HSD17B4.
- 3-oxo-(2S,6R,10R)-trimethyl-hendecanoyl-CoA + CoA -> 4(R),8-dimethyl-nonanoyl-CoA + propanoyl-CoA in the peroxisome. MAR03515 (EC 2.3.1.154), encoded by ACAA1 and MYO5B.
- (2S,6R,10R)-trimethyl-hendecanoyl-CoA + O2 -> (2S,6R,10R)-trimethyl-(2E)-hendecenoyl-CoA + H2O2 in the peroxisome. MAR03512_EXP_2 (EC 1.3.3.6), encoded by ACOX1.
- 4,8,12-trimethyltridecanoyl-CoA + O2 -> (4R,8R,12R)-trimethyl-(2E)-tridecenoyl-CoA + H2O2 in the peroxisome. MAR03506_EXP_2 (EC 1.3.3.6), encoded by ACOX1.
- 4,8,12-trimethyltridecanoyl-CoA + CoA + H2O + NAD+ + O2 -> acetyl-CoA + H+ + H2O2 + NADH + 2,6,10-Trimethyl Undecanoyl Coenzyme A in the peroxisome. Fatty Acid Beta Oxidation (C13Br->C11Br), Peroxisomal, encoded by ACAA1 and ACOX3 and EHHADH and HSD17B4.
- CoA + H2O + NAD+ + O2 + 2,6,10-Trimethyl Undecanoyl Coenzyme A -> H+ + H2O2 + NADH + propanoyl-CoA + 4,8-Dimethylnonanoyl Coenzyme A in the peroxisome. Fatty Acid Beta Oxidation (C11Br->C9Br), Peroxisomal, encoded by ACAA1 and ACOX3 and EHHADH and HSD17B4.
- (2S)-pristanoyl-CoA + O2 -> H2O2 + trans-2,3-dehydropristanoyl-CoA in the peroxisome. MAR03498_EXP_1 (EC 1.3.3.6), encoded by ACOX3.
- H2O + trans-2,3-dehydropristanoyl-CoA -> 3-hydroxypristanoyl-CoA in the peroxisome. MAR03501 (EC 4.2.1.17), encoded by HADHA and EHHADH and ECI1 and ECI2.
- 3-hydroxypristanoyl-CoA + NAD+ -> 3-ketopristanoyl-CoA + H+ + NADH in the peroxisome. MAR03503 (EC 1.1.1.35, 1.1.1.211), encoded by ACAA1 and EHHADH and HSD17B4.
- 3-ketopristanoyl-CoA + CoA -> 4,8,12-trimethyltridecanoyl-CoA + propanoyl-CoA in the peroxisome. 4,8,12-trimethyltridecanoyl-CoA:propanoyl-CoA C2-4,8,12-trimethyltridecanoyltransferase (EC 2.3.1.154), encoded by ACAA1 and MYO5B.
- (2S)-pristanoyl-CoA + O2 -> H2O2 + trans-2,3-dehydropristanoyl-CoA in the peroxisome. MAR03498_EXP_2 (EC 1.3.3.6), encoded by ACOX1.
- AKG + O2 + phytanoyl-CoA -> 2-hydroxyphytanoyl-CoA + CO2 + succinate in the peroxisome. phytanoyl-CoA, 2-oxoglutarate:oxygen oxidoreductase (2-hydroxylating) (EC 1.14.11.18), encoded by PHYH.
- 2-hydroxyphytanoyl-CoA -> 2(S)-pristanal + formyl-CoA in the peroxisome. MAR03486_EXP_1 (EC 4.1.-.-), encoded by HACL1.
- 2-hydroxyphytanoyl-CoA -> 2(S)-pristanal + formyl-CoA in the peroxisome. MAR03486_EXP_2 (EC 4.1.-.-), encoded by KRTAP11-1.
- 2-hydroxyphytanoyl-CoA + H2O + NADP+ -> formyl-CoA + 2 H+ + NADPH + pristanic acid in the peroxisome. Fatty Acid Alpha Oxidation (2-Hydroxyphytanoyl Coenzyme A) (NADP), Peroxisomal, encoded by ALDH3A2 and HACL1.
- 2-hydroxyphytanoyl-CoA + H2O + NAD+ -> formyl-CoA + 2 H+ + NADH + pristanic acid in the peroxisome. Fatty Acid Alpha Oxidation (2-Hydroxyphytanoyl Coenzyme A) (NAD), Peroxisomal, encoded by ALDH3A2 and HACL1.
- ceramide pool + PC-LD pool -> 1,2-diacylglycerol-LD-PC pool + SM pool in the Golgi apparatus. ceramide:phosphatidylcholine cholinephosphotransferase (EC 2.7.8.27), encoded by SGMS2.
- H2O + SM pool -> ceramide pool + H+ + phosphocholine in the Golgi apparatus. Sphingomyelin cholinephosphohydrolase (EC 3.1.4.12), encoded by SMPD3.
- ceramide pool + PC-LD pool -> 1,2-diacylglycerol-LD-PC pool + SM pool in the Golgi apparatus. ceramide:phosphatidylcholine cholinephosphotransferase (EC 2.7.8.27), encoded by SGMS1.
- ceramide pool + UDP-galactose -> D-galactosyl-N-acylsphingosine + H+ + UDP in the Golgi apparatus. UDP-alpha-D-galactose:N-acylsphingosine D-galactosyltransferase (EC 2.4.1.45), encoded by UGT8.
- D-galactosyl-N-acylsphingosine + UDP-galactose -> digalactosylceramide + H+ + UDP in the Golgi apparatus. MAR00925_EXP_1 (EC 2.4.1.-), encoded by GLT8D1.
- digalactosylceramide + PAPS -> digalactosylceramidesulfate + H+ + PAP in the Golgi apparatus. 3'-Phosphoadenylylsulfate:digalactosylceramide 3'-sulfotransferase (EC 2.8.2.11), encoded by GAL3ST1.
- D-galactosyl-N-acylsphingosine + UDP-galactose -> digalactosylceramide + H+ + UDP in the Golgi apparatus. MAR00925_EXP_10 (EC 2.4.1.-), encoded by A4GNT.
- D-galactosyl-N-acylsphingosine + UDP-galactose -> digalactosylceramide + H+ + UDP in the Golgi apparatus. MAR00925_EXP_11 (EC 2.4.1.-), encoded by B4GALT6.
- D-galactosyl-N-acylsphingosine + UDP-galactose -> digalactosylceramide + H+ + UDP in the Golgi apparatus. MAR00925_EXP_12 (EC 2.4.1.-), encoded by PIGZ.
- D-galactosyl-N-acylsphingosine + UDP-galactose -> digalactosylceramide + H+ + UDP in the Golgi apparatus. MAR00925_EXP_13 (EC 2.4.1.-), encoded by GLT8D2.
- D-galactosyl-N-acylsphingosine + UDP-galactose -> digalactosylceramide + H+ + UDP in the Golgi apparatus. MAR00925_EXP_14 (EC 2.4.1.-), encoded by B4GALT4.
- D-galactosyl-N-acylsphingosine + UDP-galactose -> digalactosylceramide + H+ + UDP in the Golgi apparatus. MAR00925_EXP_15 (EC 2.4.1.-), encoded by GCNT7.
- D-galactosyl-N-acylsphingosine + UDP-galactose -> digalactosylceramide + H+ + UDP in the Golgi apparatus. MAR00925_EXP_16 (EC 2.4.1.-), encoded by STT3A.
- D-galactosyl-N-acylsphingosine + UDP-galactose -> digalactosylceramide + H+ + UDP in the Golgi apparatus. MAR00925_EXP_17 (EC 2.4.1.-), encoded by UGGT1.
- D-galactosyl-N-acylsphingosine + UDP-galactose -> digalactosylceramide + H+ + UDP in the Golgi apparatus. MAR00925_EXP_18 (EC 2.4.1.-), encoded by B4GALNT3.
- D-galactosyl-N-acylsphingosine + UDP-galactose -> digalactosylceramide + H+ + UDP in the Golgi apparatus. MAR00925_EXP_19 (EC 2.4.1.-), encoded by PIGM.
- D-galactosyl-N-acylsphingosine + UDP-galactose -> digalactosylceramide + H+ + UDP in the Golgi apparatus. MAR00925_EXP_2 (EC 2.4.1.-), encoded by B4GALT7.
- D-galactosyl-N-acylsphingosine + UDP-galactose -> digalactosylceramide + H+ + UDP in the Golgi apparatus. MAR00925_EXP_20 (EC 2.4.1.-), encoded by OGT.
- D-galactosyl-N-acylsphingosine + UDP-galactose -> digalactosylceramide + H+ + UDP in the Golgi apparatus. MAR00925_EXP_21 (EC 2.4.1.-), encoded by GBGT1.
- D-galactosyl-N-acylsphingosine + UDP-galactose -> digalactosylceramide + H+ + UDP in the Golgi apparatus. MAR00925_EXP_22 (EC 2.4.1.-), encoded by B3GNT7.
- D-galactosyl-N-acylsphingosine + UDP-galactose -> digalactosylceramide + H+ + UDP in the Golgi apparatus. MAR00925_EXP_23 (EC 2.4.1.-), encoded by B4GALT5.
- D-galactosyl-N-acylsphingosine + UDP-galactose -> digalactosylceramide + H+ + UDP in the Golgi apparatus. MAR00925_EXP_24 (EC 2.4.1.-), encoded by B4GALT3.
- D-galactosyl-N-acylsphingosine + UDP-galactose -> digalactosylceramide + H+ + UDP in the Golgi apparatus. MAR00925_EXP_25 (EC 2.4.1.-), encoded by B3GALT2.
- D-galactosyl-N-acylsphingosine + UDP-galactose -> digalactosylceramide + H+ + UDP in the Golgi apparatus. MAR00925_EXP_26 (EC 2.4.1.-), encoded by B3GALNT2.
- D-galactosyl-N-acylsphingosine + UDP-galactose -> digalactosylceramide + H+ + UDP in the Golgi apparatus. MAR00925_EXP_27 (EC 2.4.1.-), encoded by STT3B.
- D-galactosyl-N-acylsphingosine + UDP-galactose -> digalactosylceramide + H+ + UDP in the Golgi apparatus. MAR00925_EXP_28 (EC 2.4.1.-), encoded by B4GALNT2.
- D-galactosyl-N-acylsphingosine + UDP-galactose -> digalactosylceramide + H+ + UDP in the Golgi apparatus. MAR00925_EXP_29 (EC 2.4.1.-), encoded by MGAT5B.
- D-galactosyl-N-acylsphingosine + UDP-galactose -> digalactosylceramide + H+ + UDP in the Golgi apparatus. MAR00925_EXP_3 (EC 2.4.1.-), encoded by PIGV.
- D-galactosyl-N-acylsphingosine + UDP-galactose -> digalactosylceramide + H+ + UDP in the Golgi apparatus. MAR00925_EXP_30 (EC 2.4.1.-), encoded by B3GNT2.
- D-galactosyl-N-acylsphingosine + UDP-galactose -> digalactosylceramide + H+ + UDP in the Golgi apparatus. MAR00925_EXP_31 (EC 2.4.1.-), encoded by B3GALT1.
- D-galactosyl-N-acylsphingosine + UDP-galactose -> digalactosylceramide + H+ + UDP in the Golgi apparatus. MAR00925_EXP_32 (EC 2.4.1.-), encoded by FUT9.
- D-galactosyl-N-acylsphingosine + UDP-galactose -> digalactosylceramide + H+ + UDP in the Golgi apparatus. MAR00925_EXP_33 (EC 2.4.1.-), encoded by POFUT3.
- D-galactosyl-N-acylsphingosine + UDP-galactose -> digalactosylceramide + H+ + UDP in the Golgi apparatus. MAR00925_EXP_34 (EC 2.4.1.-), encoded by QTGAL.
- D-galactosyl-N-acylsphingosine + UDP-galactose -> digalactosylceramide + H+ + UDP in the Golgi apparatus. MAR00925_EXP_35 (EC 2.4.1.-), encoded by B3GNT4.
- D-galactosyl-N-acylsphingosine + UDP-galactose -> digalactosylceramide + H+ + UDP in the Golgi apparatus. MAR00925_EXP_36 (EC 2.4.1.-), encoded by B3GNT5.
- D-galactosyl-N-acylsphingosine + UDP-galactose -> digalactosylceramide + H+ + UDP in the Golgi apparatus. MAR00925_EXP_37 (EC 2.4.1.-), encoded by B3GNT8.
- D-galactosyl-N-acylsphingosine + UDP-galactose -> digalactosylceramide + H+ + UDP in the Golgi apparatus. MAR00925_EXP_38 (EC 2.4.1.-), encoded by B3GNT3.
- D-galactosyl-N-acylsphingosine + UDP-galactose -> digalactosylceramide + H+ + UDP in the Golgi apparatus. MAR00925_EXP_39 (EC 2.4.1.-), encoded by FUT7.
- D-galactosyl-N-acylsphingosine + UDP-galactose -> digalactosylceramide + H+ + UDP in the Golgi apparatus. MAR00925_EXP_4 (EC 2.4.1.-), encoded by PIGB.
- D-galactosyl-N-acylsphingosine + UDP-galactose -> digalactosylceramide + H+ + UDP in the Golgi apparatus. MAR00925_EXP_40 (EC 2.4.1.-), encoded by B4GALNT4.
- D-galactosyl-N-acylsphingosine + UDP-galactose -> digalactosylceramide + H+ + UDP in the Golgi apparatus. MAR00925_EXP_41 (EC 2.4.1.-), encoded by B3GALT5.
- D-galactosyl-N-acylsphingosine + UDP-galactose -> digalactosylceramide + H+ + UDP in the Golgi apparatus. MAR00925_EXP_42 (EC 2.4.1.-), encoded by B3GLCT.
- D-galactosyl-N-acylsphingosine + UDP-galactose -> digalactosylceramide + H+ + UDP in the Golgi apparatus. MAR00925_EXP_43 (EC 2.4.1.-), encoded by FUT4.
- D-galactosyl-N-acylsphingosine + UDP-galactose -> digalactosylceramide + H+ + UDP in the Golgi apparatus. MAR00925_EXP_44 (EC 2.4.1.-), encoded by POFUT4.
- D-galactosyl-N-acylsphingosine + UDP-galactose -> digalactosylceramide + H+ + UDP in the Golgi apparatus. MAR00925_EXP_45 (EC 2.4.1.-), encoded by B3GNT6.
- D-galactosyl-N-acylsphingosine + UDP-galactose -> digalactosylceramide + H+ + UDP in the Golgi apparatus. MAR00925_EXP_46 (EC 2.4.1.-), encoded by GLT6D1.
- D-galactosyl-N-acylsphingosine + UDP-galactose -> digalactosylceramide + H+ + UDP in the Golgi apparatus. MAR00925_EXP_47 (EC 2.4.1.-), encoded by B3GNT9.
- D-galactosyl-N-acylsphingosine + UDP-galactose -> digalactosylceramide + H+ + UDP in the Golgi apparatus. MAR00925_EXP_48 (EC 2.4.1.-), encoded by ALG1L2.
- D-galactosyl-N-acylsphingosine + UDP-galactose -> digalactosylceramide + H+ + UDP in the Golgi apparatus. MAR00925_EXP_5 (EC 2.4.1.-), encoded by POMGNT1.
- D-galactosyl-N-acylsphingosine + UDP-galactose -> digalactosylceramide + H+ + UDP in the Golgi apparatus. MAR00925_EXP_6 (EC 2.4.1.-), encoded by B4GALT1.
- D-galactosyl-N-acylsphingosine + UDP-galactose -> digalactosylceramide + H+ + UDP in the Golgi apparatus. MAR00925_EXP_7 (EC 2.4.1.-), encoded by UGGT2.
- D-galactosyl-N-acylsphingosine + UDP-galactose -> digalactosylceramide + H+ + UDP in the Golgi apparatus. MAR00925_EXP_8 (EC 2.4.1.-), encoded by GALNT7.
- D-galactosyl-N-acylsphingosine + UDP-galactose -> digalactosylceramide + H+ + UDP in the Golgi apparatus. MAR00925_EXP_9 (EC 2.4.1.-), encoded by B4GALT2.
- D-galactosyl-N-acylsphingosine + PAPS -> H+ + PAP + sulfatide galactocerebroside in the Golgi apparatus. MAR08206 (EC 2.8.2.11), encoded by GAL3ST1.
- ATP + CoA + Phytanate -> AMP + phytanoyl-CoA + PPi in the cytosol. Fatty-Acid- Coenzyme A Ligase (EC 6.2.1.3), encoded by SLC27A2.
- AMP + phytanoyl-CoA + PPi -> ATP + CoA + Phytanate in the cytosol. Fatty-Acid- Coenzyme A Ligase (reversible) (EC 6.2.1.3), encoded by SLC27A2.
- AMP + phytanoyl-CoA + PPi -> ATP + CoA + phytanic acid in the cytosol. Phytanate:CoA ligase (AMP-forming) (EC 6.2.1.24), encoded by SLC27A2.
- ATP + CoA + phytanic acid -> AMP + phytanoyl-CoA + PPi in the cytosol. Phytanate:CoA ligase (AMP-forming) (reversible) (EC 6.2.1.24), encoded by SLC27A2.
- CDP-choline + ceramide pool -> CMP + H+ + SM pool in the endoplasmic reticulum. MAR00763 (EC 2.7.8.3), no gene assigned.
- CMP + H+ + SM pool -> CDP-choline + ceramide pool in the endoplasmic reticulum. (reversible) (EC 2.7.8.3), no gene assigned.
- ceramide pool + UDP-galactose -> D-galactosyl-N-acylsphingosine + H+ + UDP in the endoplasmic reticulum. UDP-alpha-D-galactose:N-acylsphingosine D-galactosyltransferase (EC 2.4.1.45), encoded by UGT8.
- ceramide pool + UDP-glucose -> glucosylceramide pool + H+ + UDP in the endoplasmic reticulum. UDP-glucose:N-acylsphingosine D-glucosyltransferase (EC 2.4.1.80), encoded by UGCG.
- glucosylceramide pool + UDP-galactose -> H+ + LacCer pool + UDP in the endoplasmic reticulum. UDP-alpha-D-galactose:beta-D-glucosyl-(1<->1)-ceramide 4-beta-D-galactosyltransferase (EC 2.4.1.-), encoded by GLT8D1.
- glucosylceramide pool + UDP-galactose -> H+ + LacCer pool + UDP in the endoplasmic reticulum. UDP-alpha-D-galactose:beta-D-glucosyl-(1<->1)-ceramide 4-beta-D-galactosyltransferase (EC 2.4.1.-), encoded by A4GNT.
- glucosylceramide pool + UDP-galactose -> H+ + LacCer pool + UDP in the endoplasmic reticulum. UDP-alpha-D-galactose:beta-D-glucosyl-(1<->1)-ceramide 4-beta-D-galactosyltransferase (EC 2.4.1.-), encoded by B4GALT6.
- glucosylceramide pool + UDP-galactose -> H+ + LacCer pool + UDP in the endoplasmic reticulum. UDP-alpha-D-galactose:beta-D-glucosyl-(1<->1)-ceramide 4-beta-D-galactosyltransferase (EC 2.4.1.-), encoded by PIGZ.
- glucosylceramide pool + UDP-galactose -> H+ + LacCer pool + UDP in the endoplasmic reticulum. UDP-alpha-D-galactose:beta-D-glucosyl-(1<->1)-ceramide 4-beta-D-galactosyltransferase (EC 2.4.1.-), encoded by GLT8D2.
- glucosylceramide pool + UDP-galactose -> H+ + LacCer pool + UDP in the endoplasmic reticulum. UDP-alpha-D-galactose:beta-D-glucosyl-(1<->1)-ceramide 4-beta-D-galactosyltransferase (EC 2.4.1.-), encoded by B4GALT4.
- glucosylceramide pool + UDP-galactose -> H+ + LacCer pool + UDP in the endoplasmic reticulum. UDP-alpha-D-galactose:beta-D-glucosyl-(1<->1)-ceramide 4-beta-D-galactosyltransferase (EC 2.4.1.-), encoded by GCNT7.
- glucosylceramide pool + UDP-galactose -> H+ + LacCer pool + UDP in the endoplasmic reticulum. UDP-alpha-D-galactose:beta-D-glucosyl-(1<->1)-ceramide 4-beta-D-galactosyltransferase (EC 2.4.1.-), encoded by STT3A.
- glucosylceramide pool + UDP-galactose -> H+ + LacCer pool + UDP in the endoplasmic reticulum. UDP-alpha-D-galactose:beta-D-glucosyl-(1<->1)-ceramide 4-beta-D-galactosyltransferase (EC 2.4.1.-), encoded by UGGT1.
- glucosylceramide pool + UDP-galactose -> H+ + LacCer pool + UDP in the endoplasmic reticulum. UDP-alpha-D-galactose:beta-D-glucosyl-(1<->1)-ceramide 4-beta-D-galactosyltransferase (EC 2.4.1.-), encoded by B4GALNT3.
- glucosylceramide pool + UDP-galactose -> H+ + LacCer pool + UDP in the endoplasmic reticulum. UDP-alpha-D-galactose:beta-D-glucosyl-(1<->1)-ceramide 4-beta-D-galactosyltransferase (EC 2.4.1.-), encoded by PIGM.
- glucosylceramide pool + UDP-galactose -> H+ + LacCer pool + UDP in the endoplasmic reticulum. UDP-alpha-D-galactose:beta-D-glucosyl-(1<->1)-ceramide 4-beta-D-galactosyltransferase (EC 2.4.1.-), encoded by B4GALT7.
- glucosylceramide pool + UDP-galactose -> H+ + LacCer pool + UDP in the endoplasmic reticulum. UDP-alpha-D-galactose:beta-D-glucosyl-(1<->1)-ceramide 4-beta-D-galactosyltransferase (EC 2.4.1.-), encoded by OGT.
- glucosylceramide pool + UDP-galactose -> H+ + LacCer pool + UDP in the endoplasmic reticulum. UDP-alpha-D-galactose:beta-D-glucosyl-(1<->1)-ceramide 4-beta-D-galactosyltransferase (EC 2.4.1.-), encoded by GBGT1.
- glucosylceramide pool + UDP-galactose -> H+ + LacCer pool + UDP in the endoplasmic reticulum. UDP-alpha-D-galactose:beta-D-glucosyl-(1<->1)-ceramide 4-beta-D-galactosyltransferase (EC 2.4.1.-), encoded by B3GNT7.
- glucosylceramide pool + UDP-galactose -> H+ + LacCer pool + UDP in the endoplasmic reticulum. UDP-alpha-D-galactose:beta-D-glucosyl-(1<->1)-ceramide 4-beta-D-galactosyltransferase (EC 2.4.1.-), encoded by B4GALT5.
- glucosylceramide pool + UDP-galactose -> H+ + LacCer pool + UDP in the endoplasmic reticulum. UDP-alpha-D-galactose:beta-D-glucosyl-(1<->1)-ceramide 4-beta-D-galactosyltransferase (EC 2.4.1.-), encoded by B4GALT3.
- glucosylceramide pool + UDP-galactose -> H+ + LacCer pool + UDP in the endoplasmic reticulum. UDP-alpha-D-galactose:beta-D-glucosyl-(1<->1)-ceramide 4-beta-D-galactosyltransferase (EC 2.4.1.-), encoded by B3GALT2.
- glucosylceramide pool + UDP-galactose -> H+ + LacCer pool + UDP in the endoplasmic reticulum. UDP-alpha-D-galactose:beta-D-glucosyl-(1<->1)-ceramide 4-beta-D-galactosyltransferase (EC 2.4.1.-), encoded by B3GALNT2.
- glucosylceramide pool + UDP-galactose -> H+ + LacCer pool + UDP in the endoplasmic reticulum. UDP-alpha-D-galactose:beta-D-glucosyl-(1<->1)-ceramide 4-beta-D-galactosyltransferase (EC 2.4.1.-), encoded by STT3B.
- glucosylceramide pool + UDP-galactose -> H+ + LacCer pool + UDP in the endoplasmic reticulum. UDP-alpha-D-galactose:beta-D-glucosyl-(1<->1)-ceramide 4-beta-D-galactosyltransferase (EC 2.4.1.-), encoded by B4GALNT2.
- glucosylceramide pool + UDP-galactose -> H+ + LacCer pool + UDP in the endoplasmic reticulum. UDP-alpha-D-galactose:beta-D-glucosyl-(1<->1)-ceramide 4-beta-D-galactosyltransferase (EC 2.4.1.-), encoded by MGAT5B.
- glucosylceramide pool + UDP-galactose -> H+ + LacCer pool + UDP in the endoplasmic reticulum. UDP-alpha-D-galactose:beta-D-glucosyl-(1<->1)-ceramide 4-beta-D-galactosyltransferase (EC 2.4.1.-), encoded by PIGV.
- glucosylceramide pool + UDP-galactose -> H+ + LacCer pool + UDP in the endoplasmic reticulum. UDP-alpha-D-galactose:beta-D-glucosyl-(1<->1)-ceramide 4-beta-D-galactosyltransferase (EC 2.4.1.-), encoded by B3GNT2.
- glucosylceramide pool + UDP-galactose -> H+ + LacCer pool + UDP in the endoplasmic reticulum. UDP-alpha-D-galactose:beta-D-glucosyl-(1<->1)-ceramide 4-beta-D-galactosyltransferase (EC 2.4.1.-), encoded by B3GALT1.
- glucosylceramide pool + UDP-galactose -> H+ + LacCer pool + UDP in the endoplasmic reticulum. UDP-alpha-D-galactose:beta-D-glucosyl-(1<->1)-ceramide 4-beta-D-galactosyltransferase (EC 2.4.1.-), encoded by FUT9.
- glucosylceramide pool + UDP-galactose -> H+ + LacCer pool + UDP in the endoplasmic reticulum. UDP-alpha-D-galactose:beta-D-glucosyl-(1<->1)-ceramide 4-beta-D-galactosyltransferase (EC 2.4.1.-), encoded by POFUT3.
- glucosylceramide pool + UDP-galactose -> H+ + LacCer pool + UDP in the endoplasmic reticulum. UDP-alpha-D-galactose:beta-D-glucosyl-(1<->1)-ceramide 4-beta-D-galactosyltransferase (EC 2.4.1.-), encoded by QTGAL.
- glucosylceramide pool + UDP-galactose -> H+ + LacCer pool + UDP in the endoplasmic reticulum. UDP-alpha-D-galactose:beta-D-glucosyl-(1<->1)-ceramide 4-beta-D-galactosyltransferase (EC 2.4.1.-), encoded by B3GNT4.
- glucosylceramide pool + UDP-galactose -> H+ + LacCer pool + UDP in the endoplasmic reticulum. UDP-alpha-D-galactose:beta-D-glucosyl-(1<->1)-ceramide 4-beta-D-galactosyltransferase (EC 2.4.1.-), encoded by B3GNT5.
- glucosylceramide pool + UDP-galactose -> H+ + LacCer pool + UDP in the endoplasmic reticulum. UDP-alpha-D-galactose:beta-D-glucosyl-(1<->1)-ceramide 4-beta-D-galactosyltransferase (EC 2.4.1.-), encoded by B3GNT8.
- glucosylceramide pool + UDP-galactose -> H+ + LacCer pool + UDP in the endoplasmic reticulum. UDP-alpha-D-galactose:beta-D-glucosyl-(1<->1)-ceramide 4-beta-D-galactosyltransferase (EC 2.4.1.-), encoded by B3GNT3.
- glucosylceramide pool + UDP-galactose -> H+ + LacCer pool + UDP in the endoplasmic reticulum. UDP-alpha-D-galactose:beta-D-glucosyl-(1<->1)-ceramide 4-beta-D-galactosyltransferase (EC 2.4.1.-), encoded by FUT7.
- glucosylceramide pool + UDP-galactose -> H+ + LacCer pool + UDP in the endoplasmic reticulum. UDP-alpha-D-galactose:beta-D-glucosyl-(1<->1)-ceramide 4-beta-D-galactosyltransferase (EC 2.4.1.-), encoded by PIGB.
- glucosylceramide pool + UDP-galactose -> H+ + LacCer pool + UDP in the endoplasmic reticulum. UDP-alpha-D-galactose:beta-D-glucosyl-(1<->1)-ceramide 4-beta-D-galactosyltransferase (EC 2.4.1.-), encoded by B4GALNT4.
- glucosylceramide pool + UDP-galactose -> H+ + LacCer pool + UDP in the endoplasmic reticulum. UDP-alpha-D-galactose:beta-D-glucosyl-(1<->1)-ceramide 4-beta-D-galactosyltransferase (EC 2.4.1.-), encoded by B3GALT5.
- glucosylceramide pool + UDP-galactose -> H+ + LacCer pool + UDP in the endoplasmic reticulum. UDP-alpha-D-galactose:beta-D-glucosyl-(1<->1)-ceramide 4-beta-D-galactosyltransferase (EC 2.4.1.-), encoded by B3GLCT.
- glucosylceramide pool + UDP-galactose -> H+ + LacCer pool + UDP in the endoplasmic reticulum. UDP-alpha-D-galactose:beta-D-glucosyl-(1<->1)-ceramide 4-beta-D-galactosyltransferase (EC 2.4.1.-), encoded by FUT4.
- glucosylceramide pool + UDP-galactose -> H+ + LacCer pool + UDP in the endoplasmic reticulum. UDP-alpha-D-galactose:beta-D-glucosyl-(1<->1)-ceramide 4-beta-D-galactosyltransferase (EC 2.4.1.-), encoded by POFUT4.
- glucosylceramide pool + UDP-galactose -> H+ + LacCer pool + UDP in the endoplasmic reticulum. UDP-alpha-D-galactose:beta-D-glucosyl-(1<->1)-ceramide 4-beta-D-galactosyltransferase (EC 2.4.1.-), encoded by B3GNT6.
- glucosylceramide pool + UDP-galactose -> H+ + LacCer pool + UDP in the endoplasmic reticulum. UDP-alpha-D-galactose:beta-D-glucosyl-(1<->1)-ceramide 4-beta-D-galactosyltransferase (EC 2.4.1.-), encoded by GLT6D1.
- glucosylceramide pool + UDP-galactose -> H+ + LacCer pool + UDP in the endoplasmic reticulum. UDP-alpha-D-galactose:beta-D-glucosyl-(1<->1)-ceramide 4-beta-D-galactosyltransferase (EC 2.4.1.-), encoded by B3GNT9.
- glucosylceramide pool + UDP-galactose -> H+ + LacCer pool + UDP in the endoplasmic reticulum. UDP-alpha-D-galactose:beta-D-glucosyl-(1<->1)-ceramide 4-beta-D-galactosyltransferase (EC 2.4.1.-), encoded by ALG1L2.
- glucosylceramide pool + UDP-galactose -> H+ + LacCer pool + UDP in the endoplasmic reticulum. UDP-alpha-D-galactose:beta-D-glucosyl-(1<->1)-ceramide 4-beta-D-galactosyltransferase (EC 2.4.1.-), encoded by POMGNT1.
- glucosylceramide pool + UDP-galactose -> H+ + LacCer pool + UDP in the endoplasmic reticulum. UDP-alpha-D-galactose:beta-D-glucosyl-(1<->1)-ceramide 4-beta-D-galactosyltransferase (EC 2.4.1.-), encoded by B4GALT1.
- glucosylceramide pool + UDP-galactose -> H+ + LacCer pool + UDP in the endoplasmic reticulum. UDP-alpha-D-galactose:beta-D-glucosyl-(1<->1)-ceramide 4-beta-D-galactosyltransferase (EC 2.4.1.-), encoded by UGGT2.
- glucosylceramide pool + UDP-galactose -> H+ + LacCer pool + UDP in the endoplasmic reticulum. UDP-alpha-D-galactose:beta-D-glucosyl-(1<->1)-ceramide 4-beta-D-galactosyltransferase (EC 2.4.1.-), encoded by GALNT7.
- glucosylceramide pool + UDP-galactose -> H+ + LacCer pool + UDP in the endoplasmic reticulum. UDP-alpha-D-galactose:beta-D-glucosyl-(1<->1)-ceramide 4-beta-D-galactosyltransferase (EC 2.4.1.-), encoded by B4GALT2.
- glucosylceramide pool + UDP-galactose -> H+ + LacCer pool + UDP in the cytosol. UDP-alpha-D-galactose:beta-D-glucosyl-(1<->1)-ceramide 4-beta-D-galactosyltransferase (EC 2.4.1.-), encoded by B4GALT2.
- arachidonate + H+ + NADPH + O2 -> 8,9-EET + H2O + NADP+ in the cytosol. MAR00946_EXP_20 (EC 1.14.14.1), encoded by CYP4Z1.
- arachidonate + H+ + NADPH + O2 -> 8,9-EET + H2O + NADP+ in the cytosol. MAR00946_EXP_21 (EC 1.14.14.1), encoded by CYP4F12.
- arachidonate + H+ + NADPH + O2 -> 8,9-EET + H2O + NADP+ in the cytosol. MAR00946_EXP_22 (EC 1.14.14.1), encoded by CYP4X1.
- arachidonate + H+ + NADPH + O2 -> 8,9-EET + H2O + NADP+ in the cytosol. MAR00946_EXP_23 (EC 1.14.14.1), encoded by CYP4F8.
- arachidonate + H+ + NADPH + O2 -> 8,9-EET + H2O + NADP+ in the cytosol. MAR00946_EXP_24 (EC 1.14.14.1), encoded by CYP2B6.
- arachidonate + H+ + NADPH + O2 -> 8,9-EET + H2O + NADP+ in the cytosol. MAR00946_EXP_25 (EC 1.14.14.1), encoded by CYP2F1.
- arachidonate + H+ + NADPH + O2 -> 8,9-EET + H2O + NADP+ in the cytosol. MAR00946_EXP_26 (EC 1.14.14.1), encoded by CYP2A13.
- arachidonate + H+ + NADPH + O2 -> 8,9-EET + H2O + NADP+ in the cytosol. MAR00946_EXP_27 (EC 1.14.14.1), encoded by CYP2A7.
- arachidonate + H+ + NADPH + O2 -> 8,9-EET + H2O + NADP+ in the cytosol. MAR00946_EXP_28 (EC 1.14.14.1), encoded by CYP2A6.
- arachidonate + H+ + NADPH + O2 -> 8,9-EET + H2O + NADP+ in the cytosol. MAR00946_EXP_3 (EC 1.14.14.1), encoded by CYP3A5.
- arachidonate + H+ + NADPH + O2 -> 8,9-EET + H2O + NADP+ in the cytosol. MAR00946_EXP_4 (EC 1.14.14.1), encoded by CYP2C18.
- arachidonate + H+ + NADPH + O2 -> 8,9-EET + H2O + NADP+ in the cytosol. MAR00946_EXP_5 (EC 1.14.14.1), encoded by CYP2E1.
- arachidonate + H+ + NADPH + O2 -> 8,9-EET + H2O + NADP+ in the cytosol. MAR00946_EXP_6 (EC 1.14.14.1), encoded by CYP2J2.
- arachidonate + H+ + NADPH + O2 -> 8,9-EET + H2O + NADP+ in the cytosol. MAR00946_EXP_7 (EC 1.14.14.1), encoded by CYP19A1.
- arachidonate + H+ + NADPH + O2 -> 8,9-EET + H2O + NADP+ in the cytosol. MAR00946_EXP_8 (EC 1.14.14.1), encoded by CYP1B1.
- arachidonate + H+ + NADPH + O2 -> 8,9-EET + H2O + NADP+ in the cytosol. MAR00946_EXP_9 (EC 1.14.14.1), encoded by CYP2C9.
- arachidonate + FADH2 + O2 -> 8,9-EET + FAD + H2O in the cytosol. MAR00947_EXP_1 (EC 1.14.14.1), encoded by CYP3A43.
- arachidonate + FADH2 + O2 -> 8,9-EET + FAD + H2O in the cytosol. MAR00947_EXP_10 (EC 1.14.14.1), encoded by CYP2C8.
- arachidonate + FADH2 + O2 -> 8,9-EET + FAD + H2O in the cytosol. MAR00947_EXP_11 (EC 1.14.14.1), encoded by CYP1A1.
- arachidonate + FADH2 + O2 -> 8,9-EET + FAD + H2O in the cytosol. MAR00947_EXP_12 (EC 1.14.14.1), encoded by CYP1A2.
- arachidonate + FADH2 + O2 -> 8,9-EET + FAD + H2O in the cytosol. MAR00947_EXP_13 (EC 1.14.14.1), encoded by CYP4B1.
- arachidonate + FADH2 + O2 -> 8,9-EET + FAD + H2O in the cytosol. MAR00947_EXP_14 (EC 1.14.14.1), encoded by CYP2U1.
- arachidonate + FADH2 + O2 -> 8,9-EET + FAD + H2O in the cytosol. MAR00947_EXP_15 (EC 1.14.14.1), encoded by CYP3A4.
- arachidonate + FADH2 + O2 -> 8,9-EET + FAD + H2O in the cytosol. MAR00947_EXP_16 (EC 1.14.14.1), encoded by CYP3A7.
- arachidonate + FADH2 + O2 -> 8,9-EET + FAD + H2O in the cytosol. MAR00947_EXP_17 (EC 1.14.14.1), encoded by CYP2C19.
- arachidonate + FADH2 + O2 -> 8,9-EET + FAD + H2O in the cytosol. MAR00947_EXP_18 (EC 1.14.14.1), encoded by CYP2S1.
- arachidonate + FADH2 + O2 -> 8,9-EET + FAD + H2O in the cytosol. MAR00947_EXP_19 (EC 1.14.14.1), encoded by CYP4F11.
- arachidonate + FADH2 + O2 -> 8,9-EET + FAD + H2O in the cytosol. MAR00947_EXP_2 (EC 1.14.14.1), encoded by CYP2D6.
- arachidonate + FADH2 + O2 -> 8,9-EET + FAD + H2O in the cytosol. MAR00947_EXP_20 (EC 1.14.14.1), encoded by CYP4Z1.
- arachidonate + FADH2 + O2 -> 8,9-EET + FAD + H2O in the cytosol. MAR00947_EXP_21 (EC 1.14.14.1), encoded by CYP4F12.
- arachidonate + FADH2 + O2 -> 8,9-EET + FAD + H2O in the cytosol. MAR00947_EXP_22 (EC 1.14.14.1), encoded by CYP4X1.
- arachidonate + FADH2 + O2 -> 8,9-EET + FAD + H2O in the cytosol. MAR00947_EXP_23 (EC 1.14.14.1), encoded by CYP4F8.
- arachidonate + FADH2 + O2 -> 8,9-EET + FAD + H2O in the cytosol. MAR00947_EXP_24 (EC 1.14.14.1), encoded by CYP2B6.
- arachidonate + FADH2 + O2 -> 8,9-EET + FAD + H2O in the cytosol. MAR00947_EXP_25 (EC 1.14.14.1), encoded by CYP2F1.
- arachidonate + FADH2 + O2 -> 8,9-EET + FAD + H2O in the cytosol. MAR00947_EXP_26 (EC 1.14.14.1), encoded by CYP2A13.
- arachidonate + FADH2 + O2 -> 8,9-EET + FAD + H2O in the cytosol. MAR00947_EXP_27 (EC 1.14.14.1), encoded by CYP2A7.
- arachidonate + FADH2 + O2 -> 8,9-EET + FAD + H2O in the cytosol. MAR00947_EXP_28 (EC 1.14.14.1), encoded by CYP2A6.
- arachidonate + FADH2 + O2 -> 8,9-EET + FAD + H2O in the cytosol. MAR00947_EXP_3 (EC 1.14.14.1), encoded by CYP3A5.
- arachidonate + FADH2 + O2 -> 8,9-EET + FAD + H2O in the cytosol. MAR00947_EXP_4 (EC 1.14.14.1), encoded by CYP2C18.
- arachidonate + FADH2 + O2 -> 8,9-EET + FAD + H2O in the cytosol. MAR00947_EXP_5 (EC 1.14.14.1), encoded by CYP2E1.
- arachidonate + FADH2 + O2 -> 8,9-EET + FAD + H2O in the cytosol. MAR00947_EXP_6 (EC 1.14.14.1), encoded by CYP2J2.
- arachidonate + FADH2 + O2 -> 8,9-EET + FAD + H2O in the cytosol. MAR00947_EXP_7 (EC 1.14.14.1), encoded by CYP19A1.
- arachidonate + FADH2 + O2 -> 8,9-EET + FAD + H2O in the cytosol. MAR00947_EXP_8 (EC 1.14.14.1), encoded by CYP1B1.
- arachidonate + FADH2 + O2 -> 8,9-EET + FAD + H2O in the cytosol. MAR00947_EXP_9 (EC 1.14.14.1), encoded by CYP2C9.
- arachidonate + H+ + NADPH + O2 -> 11,12-EET + H2O + NADP+ in the cytosol. MAR00950_EXP_1 (EC 1.14.14.1), encoded by CYP3A43.
- 11,12-EET + H2O -> 11,12-DHET in the cytosol. 11,12-EET hydrolase (EC 3.3.2.9, 3.3.2.10), encoded by EPHX2.
- 11,12-EET + H2O -> 11,12-DHET in the cytosol. 11,12-EET hydrolase (EC 3.3.2.9, 3.3.2.10), encoded by EPHX1.
- 11,12-EET + ATP + CoA + 2 H2O + NAD+ + O2 -> 9,10-epoxy-(6Z,12Z)-octadecadienoic acid + acetyl-CoA + AMP + H2O2 + NADH + PPi in the cytosol. MAR01065_EXP_1 (EC 1.1.1.35, 1.3.3.6, 2.3.1.154, 2.3.1.16, 3.1.2.2, 4.2.1.17, 5.1.99.4, 6.2.1.-), encoded by ACAA1.
- 9,10-epoxy-(6Z,12Z)-octadecadienoic acid + ATP + CoA + 2 H2O + NAD+ + O2 -> 7,8-epoxy-(4Z,10Z)-hexadecadienoic acid + acetyl-CoA + AMP + 2 H+ + H2O2 + NADH + PPi in the cytosol. MAR01066_EXP_1 (EC 1.1.1.35, 1.3.3.6, 2.3.1.154, 2.3.1.16, 3.1.2.2, 4.2.1.17, 5.1.99.4, 6.2.1.-), encoded by ACAA1.
- 7,8-epoxy-(4Z,10Z)-hexadecadienoic acid + ATP + CoA + 2 H2O + NAD+ + O2 -> 5,6-epoxy-(8Z)-tetradecenoic acid + acetyl-CoA + AMP + H2O2 + NADH + PPi in the cytosol. MAR01067_EXP_1 (EC 1.1.1.35, 1.3.3.6, 2.3.1.154, 2.3.1.16, 3.1.2.2, 4.2.1.17, 5.1.99.4, 6.2.1.-), encoded by ACAA1.
- 7,8-epoxy-(4Z,10Z)-hexadecadienoic acid + ATP + CoA + 2 H2O + NAD+ + O2 -> 5,6-epoxy-(8Z)-tetradecenoic acid + acetyl-CoA + AMP + H2O2 + NADH + PPi in the cytosol. MAR01067_EXP_10 (EC 1.1.1.35, 1.3.3.6, 2.3.1.154, 2.3.1.16, 3.1.2.2, 4.2.1.17, 5.1.99.4, 6.2.1.-), encoded by HSD17B4.
- 7,8-epoxy-(4Z,10Z)-hexadecadienoic acid + ATP + CoA + 2 H2O + NAD+ + O2 -> 5,6-epoxy-(8Z)-tetradecenoic acid + acetyl-CoA + AMP + H2O2 + NADH + PPi in the cytosol. MAR01067_EXP_11 (EC 1.1.1.35, 1.3.3.6, 2.3.1.154, 2.3.1.16, 3.1.2.2, 4.2.1.17, 5.1.99.4, 6.2.1.-), encoded by BAAT.
- 7,8-epoxy-(4Z,10Z)-hexadecadienoic acid + ATP + CoA + 2 H2O + NAD+ + O2 -> 5,6-epoxy-(8Z)-tetradecenoic acid + acetyl-CoA + AMP + H2O2 + NADH + PPi in the cytosol. MAR01067_EXP_12 (EC 1.1.1.35, 1.3.3.6, 2.3.1.154, 2.3.1.16, 3.1.2.2, 4.2.1.17, 5.1.99.4, 6.2.1.-), encoded by HADHB.
- 7,8-epoxy-(4Z,10Z)-hexadecadienoic acid + ATP + CoA + 2 H2O + NAD+ + O2 -> 5,6-epoxy-(8Z)-tetradecenoic acid + acetyl-CoA + AMP + H2O2 + NADH + PPi in the cytosol. MAR01067_EXP_13 (EC 1.1.1.35, 1.3.3.6, 2.3.1.154, 2.3.1.16, 3.1.2.2, 4.2.1.17, 5.1.99.4, 6.2.1.-), encoded by HADH.
- 7,8-epoxy-(4Z,10Z)-hexadecadienoic acid + ATP + CoA + 2 H2O + NAD+ + O2 -> 5,6-epoxy-(8Z)-tetradecenoic acid + acetyl-CoA + AMP + H2O2 + NADH + PPi in the cytosol. MAR01067_EXP_14 (EC 1.1.1.35, 1.3.3.6, 2.3.1.154, 2.3.1.16, 3.1.2.2, 4.2.1.17, 5.1.99.4, 6.2.1.-), encoded by SLC27A2.
- 7,8-epoxy-(4Z,10Z)-hexadecadienoic acid + ATP + CoA + 2 H2O + NAD+ + O2 -> 5,6-epoxy-(8Z)-tetradecenoic acid + acetyl-CoA + AMP + H2O2 + NADH + PPi in the cytosol. MAR01067_EXP_15 (EC 1.1.1.35, 1.3.3.6, 2.3.1.154, 2.3.1.16, 3.1.2.2, 4.2.1.17, 5.1.99.4, 6.2.1.-), encoded by SLC27A3.
- 7,8-epoxy-(4Z,10Z)-hexadecadienoic acid + ATP + CoA + 2 H2O + NAD+ + O2 -> 5,6-epoxy-(8Z)-tetradecenoic acid + acetyl-CoA + AMP + H2O2 + NADH + PPi in the cytosol. MAR01067_EXP_16 (EC 1.1.1.35, 1.3.3.6, 2.3.1.154, 2.3.1.16, 3.1.2.2, 4.2.1.17, 5.1.99.4, 6.2.1.-), encoded by AASDH.